One subsystem of target_model_Cluster09_nrps_t1pks (kaist-sbml/gem), a genome-scale metabolic model of an organism or community that the file does not name: 11 reactions and 24 genes.

1. alanyl aminopeptidase (cys-gly), EC 3.4.11.1, 3.4.11.2, 3.4.11.23
   Cys-Gly + H2O => L-Cysteine + Glycine  (cytoplasm)
   Genes: SAP1_RS27910 or SAP1_RS19560 or SAP1_RS32060 or SAP1_RS27990 or SAP1_RS27910 or SAP1_RS19560 or SAP1_RS32060 or SAP1_RS27990

2. Cysteine Desulfhydrase, EC 4.4.1.1, 4.4.1.28, 4.4.1.8
   H2O + L-Cysteine => Hydrogen sulfide + Pyruvate + Ammonium  (cytoplasm)
   Genes: SCO0435 or SCO0731 or SAP1_RS22170 or SAP1_RS17170

3. cysteine synthase, EC 2.5.1.47, 2.5.1.65
   O-Acetyl-L-serine + Hydrogen sulfide => Acetate + L-Cysteine + H+  (cytoplasm)
   Genes: SCO0992 or SAP1_RS07670

4. cystathionine beta-synthase, EC 4.2.1.22
   L-Homocysteine + L-Serine => L-Cystathionine + H2O  (cytoplasm)
   Genes: SAP1_RS18200 or SAP1_RS18895 or SAP1_RS26715 or SAP1_RS29055

5. cystathionine g-lyase, EC 4.4.1.1
   L-Cystathionine + H2O => 2-Oxobutanoate + L-Cysteine + Ammonium  (cytoplasm)
   Genes: SAP1_RS22170 or SAP1_RS17170

6. Sulfate adenyltransferase, EC 2.7.7.4
   Sulfate + H2O + ATP + GTP => Adenosine 5'-phosphosulfate + Diphosphate + Phosphate + GDP  (cytoplasm)
   Genes: SAP1_RS12140 and SAP1_RS11230 and SAP1_RS12135

7. adenylyl-sulfate kinase, EC 2.7.1.25
   ATP + Adenosine 5'-phosphosulfate => 3'-Phosphoadenylyl sulfate + ADP + H+  (cytoplasm)
   Genes: SAP1_RS11225 or SAP1_RS12130

8. phosphoadenylyl-sulfate reductase (thioredoxin), EC 1.8.4.8
   3'-Phosphoadenylyl sulfate + Reduced thioredoxin => Sulfite + Adenosine 3',5'-bisphosphate + Oxidized thioredoxin + 2 H+  (cytoplasm)
   Genes: (SAP1_RS37830 and SAP1_RS11220) or SAP1_RS22335 or SAP1_RS14660 or SAP1_RS22335 or SAP1_RS14660

9. 3',5'-bisphosphate nucleotidase, EC 3.1.3.7, 3.1.3.97
   Adenosine 3',5'-bisphosphate + H2O => AMP + Phosphate  (cytoplasm)

10. sulfite reductase (NADPH2)
   3 NADPH + Sulfite + 5 H+ => 3 H2O + Hydrogen sulfide + 3 NADP+  (cytoplasm)
   Genes: SAP1_RS11210

11. phosphoadenylyl-sulfate reductase (mycothiol)
   2 mycothiol (reduced) + 3'-Phosphoadenylyl sulfate => Sulfite + mycothiol (oxidized - dimer) + Adenosine 3',5'-bisphosphate + 2 H+  (cytoplasm)
   Genes: SAP1_RS11220

Subsystem: Cysteine Metabolism